Protein export - Cutibacterium acnes C1
KEGG pathway pacc03060
Organism: Cutibacterium acnes C1 (Prokaryotes > Bacteria > Actinomycetota > Cutibacterium)
Derived from the reference map by orthology, which does not show that the pathway is active here.
Class: Genetic Information Processing > Folding, sorting and degradation

Genes
  secY (PAC1_09405): preprotein translocase subunit SecY [K03076]
  PAC1_09665: Preprotein translocase subunit SecE [K03073]
  secG (PAC1_04385): preprotein translocase subunit SecG [K03075]
  PAC1_06075: preprotein translocase subunit SecD [K03072]
  secF (PAC1_06080): preprotein translocase subunit SecF [K03074]
  PAC1_06070: preprotein translocase subunit YajC [K03210]
  PAC1_12000: inner membrane protein translocase component YidC [K03217]
  PAC1_06975: protein translocase subunit SecA [K03070; EC 7.4.2.8]
  PAC1_07570: signal recognition particle protein [K03106; EC 3.6.5.4]
  PAC1_07580: signal recognition particle-docking protein FtsY [K03110]
  PAC1_03910: arsenite-activated ATPase ArsA [K01551; EC 7.3.2.7, 7.3.-.-]
  PAC1_07245: hypothetical protein [K03116]
  PAC1_03345: sec-independent translocase [K03117]
  PAC1_07240: twin arginine-targeting protein translocase TatC [K03118]
  PAC1_07515: signal peptidase I [K03100; EC 3.4.21.89]
  PAC1_04135: signal peptidase II [K03101; EC 3.4.23.36]
